One subsystem of Bacteroides_fragilis_YCH46_SEED_model (yw595/SEED), a genome-scale metabolic model of Bacteroides fragilis YCH46: 25 reactions and 11 genes.

reaction | equation | compartment | EC | gene rule | PMID
ATP:cobinamide Cobeta-adenosyltransferase | ATP + Cobinamide ⇌ Triphosphate + Adenosyl cobinamide | cytosol | 2.5.1.17 | (peg.2868) or (peg.4089) | -
ATP:cob(I)yrinic acid-a,c-diamide Cobeta-adenosyltransferase | ATP + Cob(I)yrinate diamide ⇌ Triphosphate + Adenosyl cobyrinate diamide | cytosol | 2.5.1.17 | (peg.2868) or (peg.4089) | -
cob(I)alamin adenosyltransferase | ATP + Cbl ⇌ Calomide + Triphosphate | cytosol | 2.5.1.17 | (peg.2868) or (peg.4089) | -
Adenosyl cobinamide kinase | ATP + Adenosyl cobinamide ⇌ ADP + H+ + Adenosyl cobinamide phosphate | cytosol | 2.7.1.156 | peg.2851 | -
adenosylcobyric acid:(R)-1-aminopropan-2-yl phosphate ligase | ATP + (R)-1-Aminopropan-2-yl phosphate + Adenosylcobyric acid ⇌ ADP + Phosphate + 2 H+ + Adenosyl cobinamide phosphate | cytosol | 6.3.1.10 | peg.2855 | -
rxn04413 | GTP + Adenosyl cobinamide ⇌ GDP + H+ + Adenosyl cobinamide phosphate | cytosol | 2.7.1.156 | peg.2851 | -
adenosylcobyric acid:(R)-1-aminopropan-2-ol ligase (ADP-forming) | ATP + 1-Aminopropan-2-ol + Adenosylcobyric acid ⇌ ADP + Phosphate + H+ + Adenosyl cobinamide | cytosol | 6.3.1.10 | peg.2855 | -
precorrin-6Y:NADP+ oxidoreductase | NADP + Precorrin 6B ⇌ NADPH + H+ + Precorrin 6A | cytosol | 1.3.1.54 | peg.2887 | -
S-Adenosyl-L-methionine:1-precorrin-6Y C5,15-methyltransferase | 2 S-Adenosyl-L-methionine + Precorrin 6B ⇌ CO2 + 2 S-Adenosyl-homocysteine + 2 H+ + Precorrin 8 | cytosol | 2.1.1.132 | peg.2885 | -
rxn07587 | S-Adenosyl-L-methionine + Cobalt-precorrin 5B ⇌ S-Adenosyl-homocysteine + H+ + Cobalt-precorrin 6 | cytosol | 2.1.1.195 | peg.2887 | -
S-adenosyl-L-methionine:precorrin-4 C11 methyltransferase | S-Adenosyl-L-methionine + Precorrin 4 ⇌ S-Adenosyl-homocysteine + H+ + Precorrin 5 | cytosol | 2.1.1.133 | peg.2886 | -
rxn07588 | S-Adenosyl-L-methionine + Cobalt-precorrin 6B ⇌ S-Adenosyl-homocysteine + H+ + Cobalt-precorrin 7 | cytosol | 2.1.1.-, 2.1.1.132 | peg.2885 | -
cobalt-precorrin-4 methyltransferase | S-Adenosyl-L-methionine + Cobalt-precorrin 4 ⇌ S-Adenosyl-homocysteine + Cobalt-precorrin 5 | cytosol | 2.1.1.133 | peg.2886 | -
S-Adenosyl-L-methionine:precorrin-4 C20-methyltransferase | S-Adenosyl-L-methionine + H+ + Precorrin 2 ⇌ S-Adenosyl-homocysteine + Precorrin 3A | cytosol | 2.1.1.130 | peg.1847 | -
rxn07589 | S-Adenosyl-L-methionine + Cobalt-precorrin 7 ⇌ CO2 + S-Adenosyl-homocysteine + Cobalt-precorrin 8 | cytosol | 2.1.1.196 | peg.2885 | -
precorrin-3B C17-methyltransferase | S-Adenosyl-L-methionine + Cobalt-precorrin 3 ⇌ S-Adenosyl-homocysteine + H+ + Cobalt-precorrin 4 | cytosol | 2.1.1.131 | peg.2884 | -
S-adenosyl-L-methionine:cobalt-factor-II C20-methyltransferase | S-Adenosyl-L-methionine + Cobalt-precorrin 2 ⇌ S-Adenosyl-homocysteine + H+ + Cobalt-precorrin 3 | cytosol | 2.1.1.151 | peg.1847 | -
S-Adenosyl-L-methionine:precorrin-3B C17-methyltransferase | S-Adenosyl-L-methionine + Precorrin 3B ⇌ S-Adenosyl-homocysteine + 2 H+ + Precorrin 4 | cytosol | 2.1.1.131 | peg.2884 | -
precorrin-8X methylmutase | Cobalt-precorrin 8 ⇌ Cobyrinate | cytosol | 5.4.1.2 | peg.2884 | -
rxn06979 | 2 H2O + 2 ATP + 2 L-Glutamine + Cobyrinate ⇌ 2 ADP + 2 Phosphate + 2 L-Glutamate + 2 H+ + Cob(II)yrinate diamide | cytosol | 6.3.1.- | peg.2869 | -
Hydrogenobyrinate  <=> Hydrogenobyrinate a,c diamide | H2O + 2 ATP + 2 L-Glutamine + Hydrogenobyrinate ⇌ 2 ADP + PPi + 2 L-Glutamate + Hydrogenobyrinate diamide | cytosol | - | peg.2869 | -
rxn07586 | H2O + Cobalt-precorrin 5 ⇌ H+ + Acetaldehyde + Cobalt-precorrin 5B | cytosol | 3.7.1.12 | peg.2886 | -
precorrin-6A reductase | NADPH + H+ + Cobalt-precorrin 6 ⇌ NADP + Cobalt-precorrin 6B | cytosol | 1.3.1.54 | peg.2887 | -
Precorrin 8X 11,12-methylmutase | H+ + Precorrin 8 ⇌ Hydrogenobyrinate | cytosol | 5.4.1.2 | peg.2884 | -
sirohydrochlorin cobalt-lyase | 2 H+ + Co2+ + Sirohydrochlorin ⇌ Cobalt-precorrin 2 | cytosol | 4.99.1.3 | peg.2877 | -

Genes: peg.2868, peg.4089, peg.2887, peg.2851, peg.2886, peg.2855, peg.2869, peg.2885, peg.1847, peg.2884, peg.2877

Subsystem: Coenzyme B12 biosynthesis